Cardiolipin Biosynthesis CL(a-13:0/i-18:0/i-22:0/i-24:0)[rac] (SMP0574712)

Organism: Bos taurus
Category: Metabolite Pathway / Metabolic
Propagated by homology from SMP0460926

Description:
Cardiolipin (CL) is an important component of the inner mitochondrial membrane where it constitutes about 20% of the total lipid composition. It is essential for the optimal function of numerous enzymes that are involved in mitochondrial energy metabolism (Wikipedia). Cardiolipin biosynthesis occurs mainly in the mitochondria, but there also exists an alternative synthesis route for CDP-diacylglycerol that takes place in the endoplasmic reticulum. This second route may supplement this pathway. All membrane-localized enzymes are coloured dark green in the image. First, dihydroxyacetone phosphate (or glycerone phosphate) from glycolysis is used by the cytosolic enzyme glycerol-3-phosphate dehydrogenase [NAD(+)] to synthesize sn-glycerol 3-phosphate. Second, the mitochondrial outer membrane enzyme glycerol-3-phosphate acyltransferase esterifies an acyl-group to the sn-1 position of sn-glycerol 3-phosphate to form 1-acyl-sn-glycerol 3-phosphate (lysophosphatidic acid or LPA). Third, the enzyme 1-acyl-sn-glycerol-3-phosphate acyltransferase converts LPA into phosphatidic acid (PA or 1,2-diacyl-sn-glycerol 3-phosphate) by esterifying an acyl-group to the sn-2 position of the glycerol backbone. PA is then transferred to the inner mitochondrial membrane to continue cardiolipin synthesis. Fourth, magnesium-dependent phosphatidate cytidylyltransferase catalyzes the conversion of PA into CDP-diacylglycerol. Fifth, CDP-diacylglycerol--glycerol-3-phosphate 3-phosphatidyltransferase synthesizes phosphatidylglycerophosphate (PGP). Sixth, phosphatidylglycerophosphatase and protein-tyrosine phosphatase dephosphorylates PGP to form phosphatidylglycerol (PG). Last, cardiolipin synthase catalyzes the synthesis of cardiolipin by transferring a phosphatidyl group from a second CDP-diacylglycerol to PG. It requires a divalent metal cation cofactor.

References:
PMID 16305752, PMID 16276094, PMID 19393038